# Metabolic pathways - Micrococcus terreus (part 5 of 6)
KEGG pathway mteu01100
Organism: Micrococcus terreus (Prokaryotes > Bacteria > Actinomycetota > Micrococcus)
Projected from a reference pathway through KEGG orthologs, so not all of it need apply to this organism.

Further reactions
  Succinate semialdehyde <=> 2,4-Dihydroxyhept-2-enedioate. Succinate semialdehyde + Pyruvate <=> 2,4-Dihydroxyhept-2-enedioate (R01647, EC 4.1.2.52). Catalysed by 4-hydroxy-2-oxoheptanedioate aldolase: R3I42_12680.
  2-Hydroxy-6-oxoocta-2,4,7-trienoate <=> 3-Vinylcatechol. 3-Vinylcatechol + Oxygen <=> 2-Hydroxy-6-oxoocta-2,4,7-trienoate (R05404, EC 1.13.11.2). Catalysed by catechol 2,3-dioxygenase: R3I42_02405.
  2-Methylpropanoyl-CoA <=> 2-Methylprop-2-enoyl-CoA. 2-Methylpropanoyl-CoA + Acceptor <=> 2-Methylprop-2-enoyl-CoA + Reduced acceptor (R02661, EC 1.3.8.5). Catalysed by short-chain 2-methylacyl-CoA dehydrogenase: R3I42_01295.
  2-Methylprop-2-enoyl-CoA <=> (S)-3-Hydroxyisobutyryl-CoA. 2-Methylprop-2-enoyl-CoA + H2O <=> (S)-3-Hydroxyisobutyryl-CoA (R04224, EC 4.2.1.17). Catalysed by enoyl-CoA hydratase: R3I42_12945.
  (S)-3-Hydroxyisobutyrate <=> (S)-Methylmalonate semialdehyde. (S)-3-Hydroxyisobutyrate + NAD+ <=> (S)-Methylmalonate semialdehyde + NADH + H+ (R05066, EC 1.1.1.31). Catalysed by 3-hydroxyisobutyrate dehydrogenase: mmsB (R3I42_11885), mmsB (R3I42_12810).
  (S)-Methylmalonate semialdehyde <=> Propanoyl-CoA. (S)-Methylmalonate semialdehyde + CoA + NAD+ <=> Propanoyl-CoA + CO2 + NADH + H+ (R00935, EC 1.2.1.27). Catalysed by malonate-semialdehyde dehydrogenase (acetylating) / methylmalonate-semialdehyde dehydrogenase: R3I42_08850, R3I42_11880.
  (S)-Methylmalonate semialdehyde <=> Methylmalonate. (S)-Methylmalonate semialdehyde + NAD+ + H2O <=> Methylmalonate + NADH + H+ (R03869, EC 1.2.1.3). Catalysed by aldehyde dehydrogenase (NAD+): R3I42_11350.
  (S)-Methylmalonate semialdehyde <=> L-3-Aminoisobutanoate. L-3-Aminoisobutanoate + 2-Oxoglutarate <=> (S)-Methylmalonate semialdehyde + L-Glutamate (R04188, EC 2.6.1.22). Catalysed by 4-aminobutyrate aminotransferase / (S)-3-amino-2-methylpropionate transaminase / 5-aminovalerate transaminase: gabT.
  2-Methylpropanoyl-CoA <=> [Dihydrolipoyllysine-residue (2-methylpropanoyl)transferase] S-(2-methylpropanoyl)dihydrolipoyllysine. 2-Methylpropanoyl-CoA + Enzyme N6-(dihydrolipoyl)lysine <=> CoA + [Dihydrolipoyllysine-residue (2-methylpropanoyl)transferase] S-(2-methylpropanoyl)dihydrolipoyllysine (R02662, EC 2.3.1.168). Catalysed by 2-oxoisovalerate dehydrogenase E2 component (dihydrolipoyl transacylase): R3I42_01260, R3I42_07930, R3I42_09680.
  2-Phenylacetamide <=> Phenylacetic acid. 2-Phenylacetamide + H2O <=> Phenylacetic acid + Ammonia (R02540, EC 3.5.1.4). Catalysed by amidase: R3I42_10855, R3I42_11415.
  3-Fumarylpyruvate <=> Fumarate + Pyruvate. 3-Fumarylpyruvate + H2O <=> Fumarate + Pyruvate (R01085, EC 3.7.1.5). Catalysed by acylpyruvate hydrolase: R3I42_13710.
  Itaconate <=> Itaconyl-CoA. ATP + Itaconate + CoA <=> ADP + Orthophosphate + Itaconyl-CoA (R02404, EC 6.2.1.5). Catalysed by succinyl-CoA synthetase alpha subunit: sucD; succinyl-CoA synthetase beta subunit: sucC.
  D-Fructose 6-phosphate <=> D-Fructose 1,6-bisphosphate. Diphosphate + D-Fructose 6-phosphate <=> Orthophosphate + D-Fructose 1,6-bisphosphate (R00764, EC 2.7.1.90). Catalysed by ATP-dependent phosphofructokinase / diphosphate-dependent phosphofructokinase: R3I42_07575.
  GTP <=> Guanosine 3'-diphosphate 5'-triphosphate. ATP + GTP <=> AMP + Guanosine 3'-diphosphate 5'-triphosphate (R00429, EC 2.7.6.5). Catalysed by GTP diphosphokinase / guanosine-3',5'-bis(diphosphate) 3'-diphosphatase: R3I42_04685.
  Guanosine 3'-diphosphate 5'-triphosphate <=> Guanosine 3',5'-bis(diphosphate). Guanosine 3'-diphosphate 5'-triphosphate + H2O <=> Guanosine 3',5'-bis(diphosphate) + Orthophosphate (R03409, EC 3.6.1.11, 3.6.1.40). Catalysed by exopolyphosphatase / guanosine-5'-triphosphate,3'-diphosphate pyrophosphatase: R3I42_00220, R3I42_08165.
  Guanosine 3',5'-bis(diphosphate) <=> GDP. Guanosine 3',5'-bis(diphosphate) + H2O <=> GDP + Diphosphate (R00336, EC 3.1.7.2). Catalysed by GTP diphosphokinase / guanosine-3',5'-bis(diphosphate) 3'-diphosphatase: R3I42_04685.
  GDP <=> GTP. GTP + Pyruvate <=> GDP + Phosphoenolpyruvate (R00430, EC 2.7.1.40). Catalysed by pyruvate kinase: pyk.
  GTP <=> 3',5'-Cyclic GMP. GTP <=> 3',5'-Cyclic GMP + Diphosphate (R00434, EC 4.6.1.1). Catalysed by adenylate cyclase: R3I42_00790.
  Guanine <=> GMP. GMP + Diphosphate <=> Guanine + 5-Phospho-alpha-D-ribose 1-diphosphate (R01229, EC 2.4.2.8). Catalysed by hypoxanthine phosphoribosyltransferase: hpt (R3I42_11530).
  Xanthine <=> Xanthosine 5'-phosphate. Xanthosine 5'-phosphate + Diphosphate <=> Xanthine + 5-Phospho-alpha-D-ribose 1-diphosphate (R02142, EC 2.4.2.8). Catalysed by hypoxanthine phosphoribosyltransferase: hpt.
  Xanthosine <=> Xanthine. Xanthosine + Orthophosphate <=> Xanthine + alpha-D-Ribose 1-phosphate (R02297, EC 2.4.2.1). Catalysed by purine-nucleoside phosphorylase: R3I42_00730.
  dGTP <=> dGMP. dGTP + H2O <=> dGMP + Diphosphate (R01855, EC 3.6.1.-). Catalysed by XTP/dITP diphosphohydrolase: rdgB (R3I42_02065).
  dGTP <=> Deoxyguanosine. dGTP + H2O <=> Deoxyguanosine + Triphosphate (R01856, EC 3.1.5.1). Catalysed by dGTPase: R3I42_01000.
  Deoxyguanosine <=> Guanine. Deoxyguanosine + Orthophosphate <=> Guanine + 2-Deoxy-D-ribose 1-phosphate (R01969, EC 2.4.2.1). Catalysed by purine-nucleoside phosphorylase: R3I42_00730.
  Dihydrofolate <=> Folate. Dihydrofolate + NAD+ <=> Folate + NADH + H+ (R02235, EC 1.5.1.3). Catalysed by dihydrofolate reductase: R3I42_07650.
  Folate <=> Tetrahydrofolate. Tetrahydrofolate + 2 NAD+ <=> Folate + 2 NADH + 2 H+ (R00937, EC 1.5.1.3). Catalysed by dihydrofolate reductase: R3I42_07650.
  Tetrahydrofolate <=> 10-Formyltetrahydrofolate. 10-Formyltetrahydrofolate + H2O <=> Formate + Tetrahydrofolate (R00944, EC 3.5.1.10). Catalysed by formyltetrahydrofolate deformylase: purU (R3I42_00025).
  Folinic acid <=> 5,10-Methenyltetrahydrofolate. ATP + Folinic acid + H+ <=> ADP + Orthophosphate + 5,10-Methenyltetrahydrofolate (R02301, EC 6.3.3.2). Catalysed by 5-formyltetrahydrofolate cyclo-ligase: R3I42_06730.
  Tetrahydrofolate <=> 10-Formyltetrahydrofolate. L-Methionyl-tRNA + 10-Formyltetrahydrofolate <=> Tetrahydrofolate + N-Formylmethionyl-tRNA (R03940, EC 2.1.2.9). Catalysed by methionyl-tRNA formyltransferase: fmt (R3I42_03150).
  Tetrahydrofolate <=> 5,10-Methenyltetrahydrofolate. 5'-Phosphoribosylglycinamide + 5,10-Methenyltetrahydrofolate + H2O <=> 5'-Phosphoribosyl-N-formylglycinamide + Tetrahydrofolate (R04326, EC 2.1.2.2). Catalysed by phosphoribosylglycinamide formyltransferase 1: purN.
  Folate <=> Tetrahydrofolate. Tetrahydrofolate + 2 NADP+ <=> Folate + 2 NADPH + 2 H+ (R00940, EC 1.5.1.3). Catalysed by dihydrofolate reductase: R3I42_07650.
  Dihydrofolate <=> Folate. Dihydrofolate + NADP+ <=> Folate + NADPH + H+ (R02236, EC 1.5.1.3). Catalysed by dihydrofolate reductase: R3I42_07650.
  L-Methionine <=> Methanethiol. O-Acetyl-L-homoserine + Methanethiol <=> L-Methionine + Acetate (R00651, EC 2.5.1.49). Catalysed by O-acetylhomoserine (thiol)-lyase: R3I42_00915, R3I42_12150, R3I42_12430.
  Thiosulfate <=> Sulfite. Thiosulfate + Cyanide ion <=> Sulfite + Thiocyanate (R01931, EC 2.8.1.1). Catalysed by thiosulfate/3-mercaptopyruvate sulfurtransferase: R3I42_01840, R3I42_03110, R3I42_12180.
  Adenylyl sulfate <=> P1,P4-Bis(5'-adenosyl)tetraphosphate. Adenylyl sulfate + ATP <=> Sulfate + P1,P4-Bis(5'-adenosyl)tetraphosphate (R01618, EC 2.7.7.53). Catalysed by ATP adenylyltransferase: R3I42_03085.
  Adenosine <=> Adenine. Adenosine + Orthophosphate <=> Adenine + alpha-D-Ribose 1-phosphate (R01561, EC 2.4.2.1). Catalysed by purine-nucleoside phosphorylase: R3I42_00730; purine-nucleoside/S-methyl-5'-thioadenosine phosphorylase / adenosine deaminase: R3I42_05080.
  P1,P4-Bis(5'-adenosyl)tetraphosphate <=> ADP. ADP + ATP <=> Orthophosphate + P1,P4-Bis(5'-adenosyl)tetraphosphate (R00126, EC 2.7.7.53). Catalysed by ATP adenylyltransferase: R3I42_03085.
  ATP <=> 3',5'-Cyclic AMP. ATP <=> 3',5'-Cyclic AMP + Diphosphate (R00089, EC 4.6.1.1). Catalysed by adenylate cyclase: R3I42_00790.
  dATP <=> dADP. dATP + Pyruvate <=> dADP + Phosphoenolpyruvate (R01138, EC 2.7.1.40). Catalysed by pyruvate kinase: pyk.
  dADP <=> dAMP. ATP + dAMP <=> ADP + dADP (R01547, EC 2.7.4.3). Catalysed by adenylate kinase: R3I42_07360.
  Deoxyadenosine <=> Deoxyinosine. Deoxyadenosine + H2O <=> Deoxyinosine + Ammonia (R02556, EC 3.5.4.4). Catalysed by adenosine deaminase: R3I42_00200.
  Deoxyadenosine <=> Adenine. Deoxyadenosine + Orthophosphate <=> Adenine + 2-Deoxy-D-ribose 1-phosphate (R02557, EC 2.4.2.1). Catalysed by purine-nucleoside phosphorylase: R3I42_00730.
  Methanesulfonic acid <=> Sulfite. Methanesulfonic acid + Reduced FMN + Oxygen <=> FMN + Sulfite + H2O + Formaldehyde (R10206, EC 1.14.14.34, 1.14.14.5). Catalysed by FMN reductase: R3I42_01590.
  Hypoxanthine <=> Deoxyinosine. Deoxyinosine + Orthophosphate <=> Hypoxanthine + 2-Deoxy-D-ribose 1-phosphate (R02748, EC 2.4.2.1). Catalysed by purine-nucleoside phosphorylase: R3I42_00730.
  IMP <=> Hypoxanthine. IMP + Diphosphate <=> Hypoxanthine + 5-Phospho-alpha-D-ribose 1-diphosphate (R01132, EC 2.4.2.8). Catalysed by hypoxanthine phosphoribosyltransferase: hpt.
  IMP <=> GMP. IMP + Ammonia + NADP+ <=> GMP + NADPH + H+ (R01134, EC 1.7.1.7). Catalysed by GMP reductase: R3I42_01800.
  Dimethylallyl diphosphate <=> tRNA containing 6-isopentenyladenosine. Dimethylallyl diphosphate + tRNA adenine <=> Diphosphate + tRNA containing 6-isopentenyladenosine (R01122, EC 2.5.1.75). Catalysed by tRNA dimethylallyltransferase: miaA (R3I42_01510).
  3-Methyl-2-oxobutanoic acid <=> L-Valine. L-Valine + Pyruvate <=> 3-Methyl-2-oxobutanoic acid + L-Alanine (R01215, EC 2.6.1.66). Catalysed by alanine-synthesizing transaminase: R3I42_06680.
  3-Methyl-2-oxobutanoic acid <=> [Dihydrolipoyllysine-residue (2-methylpropanoyl)transferase] S-(2-methylpropanoyl)dihydrolipoyllysine. 3-Methyl-2-oxobutanoic acid + Enzyme N6-(lipoyl)lysine <=> [Dihydrolipoyllysine-residue (2-methylpropanoyl)transferase] S-(2-methylpropanoyl)dihydrolipoyllysine + CO2 (R01701, EC 1.2.4.4). Catalysed by 2-oxoisovalerate dehydrogenase E1 component subunit alpha: pdhA, R3I42_07940, R3I42_09690; 2-oxoisovalerate dehydrogenase E1 component subunit beta: R3I42_01255, R3I42_07935, R3I42_09685; 2-oxoisovalerate dehydrogenase E1 component: R3I42_09975.
  2-Oxobutanoate <=> 2-(alpha-Hydroxypropyl)thiamine diphosphate. 2-Oxobutanoate + Thiamin diphosphate <=> 2-(alpha-Hydroxypropyl)thiamine diphosphate + CO2 (R10996, EC 1.2.4.4). Catalysed by 2-oxoisovalerate dehydrogenase E1 component subunit alpha: pdhA, R3I42_07940, R3I42_09690; 2-oxoisovalerate dehydrogenase E1 component subunit beta: R3I42_01255, R3I42_07935, R3I42_09685; 2-oxoisovalerate dehydrogenase E1 component: R3I42_09975.
  2-(alpha-Hydroxypropyl)thiamine diphosphate <=> Enzyme N6-(S-propyldihydrolipoyl)lysine. 2-(alpha-Hydroxypropyl)thiamine diphosphate + Enzyme N6-(lipoyl)lysine <=> Enzyme N6-(S-propyldihydrolipoyl)lysine + Thiamin diphosphate (R10997, EC 1.2.4.4). Catalysed by 2-oxoisovalerate dehydrogenase E1 component subunit alpha: pdhA, R3I42_07940, R3I42_09690; 2-oxoisovalerate dehydrogenase E1 component subunit beta: R3I42_01255, R3I42_07935, R3I42_09685; 2-oxoisovalerate dehydrogenase E1 component: R3I42_09975.
  (S)-3-Methyl-2-oxopentanoic acid <=> [Dihydrolipoyllysine-residue (2-methylpropanoyl)transferase] S-(2-methylbutanoyl)dihydrolipoyllysine. (S)-3-Methyl-2-oxopentanoic acid + Enzyme N6-(lipoyl)lysine <=> [Dihydrolipoyllysine-residue (2-methylpropanoyl)transferase] S-(2-methylbutanoyl)dihydrolipoyllysine + CO2 (R04225, EC 1.2.4.4). Catalysed by 2-oxoisovalerate dehydrogenase E1 component subunit alpha: pdhA, R3I42_07940, R3I42_09690; 2-oxoisovalerate dehydrogenase E1 component subunit beta: R3I42_01255, R3I42_07935, R3I42_09685; 2-oxoisovalerate dehydrogenase E1 component: R3I42_09975.
  (S)-2-Methylbutanoyl-CoA <=> [Dihydrolipoyllysine-residue (2-methylpropanoyl)transferase] S-(2-methylbutanoyl)dihydrolipoyllysine. (S)-2-Methylbutanoyl-CoA + Enzyme N6-(dihydrolipoyl)lysine <=> CoA + [Dihydrolipoyllysine-residue (2-methylpropanoyl)transferase] S-(2-methylbutanoyl)dihydrolipoyllysine (R03174, EC 2.3.1.168). Catalysed by 2-oxoisovalerate dehydrogenase E2 component (dihydrolipoyl transacylase): R3I42_01260, R3I42_07930, R3I42_09680.
  D-Fructose <=> D-Fructose 6-phosphate. ATP + D-Fructose <=> ADP + D-Fructose 6-phosphate (R00760, EC 2.7.1.4). Catalysed by fructokinase: R3I42_11315.
  D-Fructose 1-phosphate <=> Glycerone phosphate. D-Fructose 1-phosphate <=> Glycerone phosphate + D-Glyceraldehyde (R02568, EC 4.1.2.13). Catalysed by fructose-bisphosphate aldolase, class I: R3I42_12070; fructose-bisphosphate aldolase, class II: fbaA.
  alpha-D-Glucose <=> beta-D-Glucose (R01602, EC 5.1.3.3). Catalysed by aldose 1-epimerase: R3I42_00250.
  beta-D-Glucose <=> beta-D-Glucose 6-phosphate. ATP + beta-D-Glucose <=> ADP + beta-D-Glucose 6-phosphate (R01600, EC 2.7.1.2). Catalysed by glucokinase: R3I42_05200.
  beta-D-Glucose <=> beta-D-Glucose 6-phosphate. Polyphosphate + beta-D-Glucose <=> Polyphosphate + beta-D-Glucose 6-phosphate (R02187, EC 2.7.1.63). Catalysed by polyphosphate glucokinase: R3I42_05035.
  CTP <=> CMP. CTP + H2O <=> CMP + Diphosphate (R00515, EC 3.6.1.-). Catalysed by nucleoside triphosphate pyrophosphatase: R3I42_00750.
  Cytidine <=> Uridine. Cytidine + H2O <=> Uridine + Ammonia (R01878, EC 3.5.4.5). Catalysed by cytidine deaminase: R3I42_00185.
  CMP <=> Cytidine. ATP + Cytidine <=> ADP + CMP (R00513, EC 2.7.1.48). Catalysed by uridine kinase: R3I42_03025.
  CMP <=> Cytidine. UTP + Cytidine <=> UDP + CMP (R00516). Catalysed by uridine kinase: R3I42_03025.
  CMP <=> Cytidine. GTP + Cytidine <=> GDP + CMP (R00517, EC 2.7.1.48). Catalysed by uridine kinase: R3I42_03025.
  CMP <=> Cytidine. dATP + Cytidine <=> dADP + CMP (R01548). Catalysed by uridine kinase: R3I42_03025.
  CMP <=> Cytidine. dGTP + Cytidine <=> dGDP + CMP (R02091). Catalysed by uridine kinase: R3I42_03025.
  CMP <=> Cytidine. dCTP + Cytidine <=> dCDP + CMP (R02371). Catalysed by uridine kinase: R3I42_03025.
  CMP <=> Cytidine. dUTP + Cytidine <=> dUDP + CMP (R02372). Catalysed by uridine kinase: R3I42_03025.
  CDP <=> CMP. ATP + CMP <=> ADP + CDP (R00512, EC 2.7.4.25). Catalysed by CMP/dCMP kinase: cmk (R3I42_05395).
  dCTP <=> dUTP. dCTP + H2O <=> dUTP + Ammonia (R02325, EC 3.5.4.13). Catalysed by dCTP deaminase: dcd (R3I42_08715).
  dUDP <=> dUMP. ATP + dUMP <=> ADP + dUDP (R02098, EC 2.7.4.9). Catalysed by dTMP kinase: tmk.
  Cadaverine <=> 5-Aminopentanal. Cadaverine + H2O + Oxygen <=> 5-Aminopentanal + Ammonia + Hydrogen peroxide (R06740, EC 1.4.3.21). Catalysed by primary-amine oxidase: R3I42_09785.
  L-Serine <=> Dehydroalanine. L-Serine <=> Dehydroalanine + H2O (R00590, EC 4.3.1.17). Catalysed by L-serine dehydratase: R3I42_14000.
  L-Serine <=> L-Cysteine. L-Serine + Hydrogen sulfide <=> L-Cysteine + H2O (R00891, EC 4.2.1.22). Catalysed by cystathionine beta-synthase: R3I42_07785.
  L-Serine <=> 5,10-Methylenetetrahydromethanopterin. L-Serine + 5,6,7,8-Tetrahydromethanopterin <=> 5,10-Methylenetetrahydromethanopterin + Glycine + H2O (R09099, EC 2.1.2.1). Catalysed by glycine hydroxymethyltransferase: glyA.
  Chitobiose <=> N-Acetyl-D-glucosamine. Chitobiose + H2O <=> 2 N-Acetyl-D-glucosamine (R00022, EC 3.2.1.52). Catalysed by beta-N-acetylhexosaminidase: R3I42_06875.
  Uroporphyrinogen I <=> Coproporphyrinogen I. Uroporphyrinogen I <=> Coproporphyrinogen I + 4 CO2 (R04972, EC 4.1.1.37). Catalysed by uroporphyrinogen decarboxylase: hemE.
  Heme <=> Heme O. Heme + H2O + trans,trans-Farnesyl diphosphate <=> Heme O + Diphosphate (R07411, EC 2.5.1.141). Catalysed by heme o synthase: R3I42_03700.
  Heme O <=> Heme A. Heme O + H2O + 2 Acceptor <=> Heme A + 2 Reduced acceptor (R07412, EC 1.17.99.9). Catalysed by heme a synthase: R3I42_03705.
  Hydroxyproline <=> L-1-Pyrroline-3-hydroxy-5-carboxylate. Hydroxyproline + NAD+ <=> L-1-Pyrroline-3-hydroxy-5-carboxylate + NADH + H+ (R03291, EC 1.5.1.2). Catalysed by pyrroline-5-carboxylate reductase: proC.
  Hydroxyproline <=> L-1-Pyrroline-3-hydroxy-5-carboxylate. Hydroxyproline + NADP+ <=> L-1-Pyrroline-3-hydroxy-5-carboxylate + NADPH + H+ (R03293, EC 1.5.1.2). Catalysed by pyrroline-5-carboxylate reductase: proC.
  alpha-D-Ribose 1-phosphate <=> D-Ribose 5-phosphate (R01057, EC 5.4.2.2). Catalysed by phosphoglucomutase: pgm.
  UMP <=> UTP. UTP + H2O <=> UMP + Diphosphate (R00662, EC 3.6.1.-). Catalysed by nucleoside triphosphate pyrophosphatase: R3I42_00750.
  UMP <=> Uracil. UMP + Diphosphate <=> Uracil + 5-Phospho-alpha-D-ribose 1-diphosphate (R00966, EC 2.4.2.9). Catalysed by uracil phosphoribosyltransferase: upp (R3I42_13295); pyrimidine operon attenuation protein / uracil phosphoribosyltransferase: pyrR (R3I42_04570).
  UMP <=> Uridine. UTP + Uridine <=> UDP + UMP (R00967). Catalysed by uridine kinase: R3I42_03025.
  UMP <=> Uridine. GTP + Uridine <=> GDP + UMP (R00968, EC 2.7.1.48). Catalysed by uridine kinase: R3I42_03025.
  UMP <=> Uridine. ITP + Uridine <=> IDP + UMP (R00970). Catalysed by uridine kinase: R3I42_03025.
  UMP <=> Uridine. dGTP + Uridine <=> dGDP + UMP (R01880). Catalysed by uridine kinase: R3I42_03025.
  UMP <=> Uridine. dTTP + Uridine <=> dTDP + UMP (R02097). Catalysed by uridine kinase: R3I42_03025.
  UMP <=> Uridine. dCTP + Uridine <=> dCDP + UMP (R02327). Catalysed by uridine kinase: R3I42_03025.
  UMP <=> Uridine. dUTP + Uridine <=> dUDP + UMP (R02332). Catalysed by uridine kinase: R3I42_03025.
  Thiamin diphosphate <=> Thiamin monophosphate. Thiamin diphosphate + H2O <=> Thiamin monophosphate + Orthophosphate (R00615, EC 3.6.1.-). Catalysed by ribosome biogenesis GTPase / thiamine phosphate phosphatase: rsgA.
  Thiamin diphosphate <=> Thiamin triphosphate. Thiamin diphosphate + ADP <=> Thiamin triphosphate + AMP (R11319, EC 2.7.4.3). Catalysed by adenylate kinase: R3I42_07360.
  Inositol 1-phosphate <=> myo-Inositol. Inositol 1-phosphate + H2O <=> myo-Inositol + Orthophosphate (R01185, EC 3.1.3.25). Catalysed by myo-inositol-1(or 4)-monophosphatase: R3I42_00845, R3I42_14045.
  4-Hydroxybenzoate <=> 3,4-Dihydroxybenzoate. 4-Hydroxybenzoate + Oxygen + NADPH + H+ <=> 3,4-Dihydroxybenzoate + NADP+ + H2O (R01298, EC 1.14.13.2). Catalysed by p-hydroxybenzoate 3-monooxygenase: R3I42_09670.
  Links Ubiquinol and Ubiquinone. 2 Ubiquinol + Oxygen + 4 H+ <=> 2 Ubiquinone + 2 H2O + 4 H+ (R11325, EC 7.1.1.7). Catalysed by cytochrome bd ubiquinol oxidase subunit I: R3I42_04880; cytochrome bd ubiquinol oxidase subunit II: cydB (R3I42_04875).
  meso-2,6-Diaminoheptanedioate <=> UDP-N-acetylmuramoyl-L-alanyl-gamma-D-glutamyl-meso-2,6-diaminopimelate. ATP + UDP-N-acetylmuramoyl-L-alanyl-D-glutamate + meso-2,6-Diaminoheptanedioate <=> ADP + Orthophosphate + UDP-N-acetylmuramoyl-L-alanyl-gamma-D-glutamyl-meso-2,6-diaminopimelate (R02788, EC 6.3.2.13). Catalysed by UDP-N-acetylmuramoyl-L-alanyl-D-glutamate--2,6-diaminopimelate ligase: R3I42_05125.
  UDP-N-acetylmuramoyl-L-alanyl-gamma-D-glutamyl-meso-2,6-diaminopimelate <=> UDP-N-acetylmuramoyl-L-alanyl-D-glutamyl-6-carboxy-L-lysyl-D-alanyl-D-alanine. ATP + UDP-N-acetylmuramoyl-L-alanyl-gamma-D-glutamyl-meso-2,6-diaminopimelate + D-Alanyl-D-alanine <=> ADP + Orthophosphate + UDP-N-acetylmuramoyl-L-alanyl-D-glutamyl-6-carboxy-L-lysyl-D-alanyl-D-alanine (R04617, EC 6.3.2.10). Catalysed by UDP-N-acetylmuramoyl-tripeptide--D-alanyl-D-alanine ligase: murF (R3I42_05120).
  UDP-N-acetylmuramoyl-L-alanyl-D-glutamyl-6-carboxy-L-lysyl-D-alanyl-D-alanine <=> Undecaprenyl-diphospho-N-acetylmuramoyl-L-alanyl-D-glutamyl-meso-2,6-diaminopimeloyl-D-alanyl-D-alanine. UDP-N-acetylmuramoyl-L-alanyl-D-glutamyl-6-carboxy-L-lysyl-D-alanyl-D-alanine + di-trans,poly-cis-Undecaprenyl phosphate <=> UMP + Undecaprenyl-diphospho-N-acetylmuramoyl-L-alanyl-D-glutamyl-meso-2,6-diaminopimeloyl-D-alanyl-D-alanine (R05630, EC 2.7.8.13). Catalysed by phospho-N-acetylmuramoyl-pentapeptide-transferase: mraY (R3I42_05115).
  Undecaprenyl-diphospho-N-acetylmuramoyl-L-alanyl-D-glutamyl-meso-2,6-diaminopimeloyl-D-alanyl-D-alanine <=> Undecaprenyl-diphospho-N-acetylmuramoyl-(N-acetylglucosamine)-L-alanyl-D-glutamyl-meso-2,6-diaminopimeloyl-D-alanyl-D-alanine. Undecaprenyl-diphospho-N-acetylmuramoyl-L-alanyl-D-glutamyl-meso-2,6-diaminopimeloyl-D-alanyl-D-alanine + UDP-N-acetyl-alpha-D-glucosamine <=> Undecaprenyl-diphospho-N-acetylmuramoyl-(N-acetylglucosamine)-L-alanyl-D-glutamyl-meso-2,6-diaminopimeloyl-D-alanyl-D-alanine + UDP (R05032, EC 2.4.1.227). Catalysed by UDP-N-acetylglucosamine--N-acetylmuramyl-(pentapeptide) pyrophosphoryl-undecaprenol N-acetylglucosamine transferase: murG (R3I42_05100).
  Sucrose <=> D-Glucose + D-Fructose. Sucrose + H2O <=> D-Fructose + D-Glucose (R00801, EC 3.2.1.20). Catalysed by alpha-glucosidase: R3I42_11845.
  UDP-glucose <=> alpha,alpha'-Trehalose 6-phosphate. UDP-glucose + alpha-D-Glucose 6-phosphate <=> UDP + alpha,alpha'-Trehalose 6-phosphate (R02737, EC 2.4.1.15). Catalysed by trehalose 6-phosphate synthase: R3I42_13785.
  alpha,alpha'-Trehalose 6-phosphate <=> alpha,alpha-Trehalose. alpha,alpha'-Trehalose 6-phosphate + H2O <=> alpha,alpha-Trehalose + Orthophosphate (R02778, EC 3.1.3.12). Catalysed by trehalose 6-phosphate phosphatase: otsB (R3I42_13780).
  D-Glucuronolactone <=> D-Glucarate. D-Glucuronolactone + NAD+ + 2 H2O <=> D-Glucarate + NADH + H+ (R02957, EC 1.2.1.3). Catalysed by aldehyde dehydrogenase (NAD+): R3I42_11350.
  2,5-Dioxopentanoate <=> 2-Oxoglutarate. 2,5-Dioxopentanoate + NAD+ + H2O <=> 2-Oxoglutarate + NADH + H+ (R11768, EC 1.2.1.-). Catalysed by alpha-ketoglutaric semialdehyde dehydrogenase: R3I42_09950.
  O-Succinyl-L-homoserine <=> 2-Oxobutanoate. O-Succinyl-L-homoserine + H2O <=> 2-Oxobutanoate + Succinate + Ammonia (R00999, EC 2.5.1.48). Catalysed by cystathionine gamma-synthase: R3I42_07780, R3I42_12435, R3I42_13505.
  O-Succinyl-L-homoserine <=> L-Homocysteine. O-Succinyl-L-homoserine + Hydrogen sulfide <=> L-Homocysteine + Succinate (R01288, EC 2.5.1.48). Catalysed by cystathionine gamma-synthase: R3I42_07780, R3I42_12435, R3I42_13505.
  Indole-3-acetaldehyde <=> Indole-3-acetate. Indole-3-acetaldehyde + NAD+ + H2O <=> Indole-3-acetate + NADH + H+ (R02678, EC 1.2.1.3). Catalysed by aldehyde dehydrogenase (NAD+): R3I42_11350.
  (Indol-3-yl)acetamide <=> Indole-3-acetate. (Indol-3-yl)acetamide + H2O <=> Indole-3-acetate + Ammonia (R03096, EC 3.5.1.4). Catalysed by amidase: R3I42_10855, R3I42_11415.
  Phenylacetyl-CoA <=> Phenylacetic acid. Phenylacetyl-CoA + H2O <=> Phenylacetic acid + CoA (R09840, EC 3.1.2.-). Catalysed by acyl-CoA thioesterase: R3I42_00980, paaI (R3I42_12300).
  3-Oxoadipyl-CoA <=> 3-Oxoadipate. Succinyl-CoA + 3-Oxoadipate <=> Succinate + 3-Oxoadipyl-CoA (R02990, EC 2.8.3.6). Catalysed by 3-oxoadipate CoA-transferase, alpha subunit: R3I42_09635; 3-oxoadipate CoA-transferase, beta subunit: R3I42_09630.
  3-Hydroxyanthranilate <=> Cinnavalininate. 2 3-Hydroxyanthranilate + 4 Oxygen <=> Cinnavalininate + 2 Superoxide + 2 Hydrogen peroxide + 2 H+ (R02670, EC 1.11.1.6). Catalysed by catalase: R3I42_00040, R3I42_12170.
  Nicotinate D-ribonucleotide <=> Nicotinate. Nicotinate D-ribonucleotide + Diphosphate + ADP + Orthophosphate <=> Nicotinate + 5-Phospho-alpha-D-ribose 1-diphosphate + ATP + H2O + H+ (R01724, EC 6.3.4.21). Catalysed by nicotinate phosphoribosyltransferase: R3I42_02035.
  Nicotinate <=> Nicotinamide. Nicotinamide + H2O <=> Nicotinate + Ammonia (R01268, EC 3.5.1.19). Catalysed by nicotinamidase/pyrazinamidase: R3I42_02030.
  Nicotinate D-ribonucleotide <=> Deamino-NAD+. Deamino-NAD+ + H2O <=> AMP + Nicotinate D-ribonucleotide (R03004, EC 3.6.1.22). Catalysed by NAD+ diphosphatase: nudC (R3I42_05945).
  Nicotinate D-ribonucleoside <=> Nicotinate. Nicotinate D-ribonucleoside + Orthophosphate <=> Nicotinate + alpha-D-Ribose 1-phosphate + H+ (R02295, EC 2.4.2.1). Catalysed by purine-nucleoside phosphorylase: R3I42_00730.
  NAD+ <=> NADP+. ATP + NAD+ <=> ADP + NADP+ (R00104, EC 2.7.1.23). Catalysed by NAD+ kinase: R3I42_05535.
  NAD+ <=> Nicotinamide. NAD+ + Histone N6-acetyl-L-lysine + H2O <=> Nicotinamide + Histone-L-lysine + O-Acetyl-ADP-ribose + H+ (R10633, EC 2.3.1.286). Catalysed by NAD-dependent protein deacetylase/lipoamidase: R3I42_01005.
  NAD+ <=> Nicotinamide. NAD+ + Protein N6-acetyl-L-lysine + H2O <=> Nicotinamide + Protein lysine + O-Acetyl-ADP-ribose + H+ (R10634, EC 2.3.1.286). Catalysed by NAD-dependent protein deacetylase/lipoamidase: R3I42_01005.
  dGDP <=> dGTP. dGTP + Pyruvate <=> dGDP + Phosphoenolpyruvate (R01858, EC 2.7.1.40). Catalysed by pyruvate kinase: pyk.
  dGDP <=> dGMP. ATP + dGMP <=> ADP + dGDP (R02090, EC 2.7.4.8). Catalysed by guanylate kinase: gmk.
  dCDP <=> dCMP. ATP + dCMP <=> ADP + dCDP (R01665, EC 2.7.4.25). Catalysed by CMP/dCMP kinase: cmk.
  Links Enzyme N6-(lipoyl)lysine + 4-Methyl-2-oxopentanoate and [Dihydrolipoyllysine-residue (2-methylpropanoyl)transferase] S-(3-methylbutanoyl)dihydrolipoyllysine. 4-Methyl-2-oxopentanoate + Enzyme N6-(lipoyl)lysine <=> [Dihydrolipoyllysine-residue (2-methylpropanoyl)transferase] S-(3-methylbutanoyl)dihydrolipoyllysine + CO2 (R01702, EC 1.2.4.4). Catalysed by 2-oxoisovalerate dehydrogenase E1 component subunit alpha: pdhA, R3I42_07940, R3I42_09690; 2-oxoisovalerate dehydrogenase E1 component subunit beta: R3I42_01255, R3I42_07935, R3I42_09685; 2-oxoisovalerate dehydrogenase E1 component: R3I42_09975.
  L-Alanine <=> Pyruvate. L-Alanine + NAD+ + H2O <=> Pyruvate + Ammonia + NADH + H+ (R00396, EC 1.4.1.1). Catalysed by alanine dehydrogenase: ald (R3I42_09550).
  L-Alanine <=> D-Alanine (R00401, EC 5.1.1.1). Catalysed by alanine racemase: alr (R3I42_07005).
  2,3-Dihydroxytoluene <=> 2-Hydroxy-6-keto-2,4-heptadienoate. 2,3-Dihydroxytoluene + Oxygen <=> 2-Hydroxy-6-keto-2,4-heptadienoate (R04089, EC 1.13.11.2). Catalysed by catechol 2,3-dioxygenase: R3I42_02405.
  4-Guanidinobutanamide <=> 4-Guanidinobutanoate. 4-Guanidinobutanamide + H2O <=> 4-Guanidinobutanoate + Ammonia (R03180, EC 3.5.1.4). Catalysed by amidase: R3I42_10855, R3I42_11415.
  Indole <=> L-Tryptophan. L-Serine + Indole <=> L-Tryptophan + H2O (R00674, EC 4.2.1.20). Catalysed by tryptophan synthase alpha chain: trpA; tryptophan synthase beta chain: trpB.
  Pyridoxamine phosphate <=> Pyridoxamine. ATP + Pyridoxamine <=> ADP + Pyridoxamine phosphate (R02493, EC 2.7.1.35). Catalysed by pyridoxine kinase: thiD.
  D-Gluconic acid <=> 6-Phospho-D-gluconate. ATP + D-Gluconic acid <=> ADP + 6-Phospho-D-gluconate (R01737, EC 2.7.1.12). Catalysed by gluconokinase: R3I42_11305.
  O-Phospho-L-serine <=> L-Cysteine. O-Phospho-L-serine + Hydrogen sulfide <=> L-Cysteine + Orthophosphate (R07274, EC 2.5.1.47). Catalysed by cysteine synthase: cysK.
  Thiamine <=> 5-(2-Hydroxyethyl)-4-methylthiazole + 4-Amino-5-hydroxymethyl-2-methylpyrimidine. Thiamine + H2O <=> 4-Amino-5-hydroxymethyl-2-methylpyrimidine + 5-(2-Hydroxyethyl)-4-methylthiazole + H+ (R02133, EC 3.5.99.2). Catalysed by thiaminase (transcriptional activator TenA): R3I42_10705.
  Thiamine <=> Thiamin monophosphate. ATP + Thiamine <=> ADP + Thiamin monophosphate (R02134, EC 2.7.1.89). Catalysed by thiamine kinase: R3I42_13355.
  4-Amino-5-aminomethyl-2-methylpyrimidine <=> 4-Amino-5-hydroxymethyl-2-methylpyrimidine. 4-Amino-5-aminomethyl-2-methylpyrimidine + H2O <=> 4-Amino-5-hydroxymethyl-2-methylpyrimidine + Ammonia (R09993, EC 3.5.99.2). Catalysed by thiaminase (transcriptional activator TenA): R3I42_10705.
  Thymine <=> Thymidine. Thymidine + Orthophosphate <=> Thymine + 2-Deoxy-D-ribose 1-phosphate (R01570, EC 2.4.2.4). Catalysed by thymidine phosphorylase: R3I42_00190.
  Thymidine <=> dTMP. ATP + Thymidine <=> ADP + dTMP (R01567, EC 2.7.1.21). Catalysed by thymidine kinase: R3I42_06545, R3I42_11975.
  dTTP <=> dTMP. dTTP + H2O <=> dTMP + Diphosphate (R11323, EC 3.6.1.-). Catalysed by nucleoside triphosphate pyrophosphatase: R3I42_00750.
